Ubiquinone and other terpenoid-quinone biosynthesis in Escherichia coli KTE57
Subsystem of AGORA2 Escherichia coli KTE57, a genome-scale metabolic model of Escherichia coli KTE57, version 2.01. It holds 28 reactions and 17 genes.

- 2-Octaprenyl-3-methyl-6-methoxy-1,4-benzoquinone + NADPH + O2 → H2O + NADP+ + 2-Octaprenyl-3-methyl-5-hydroxy-6-methoxy-1,4-benzoquinone in the cytosol. oxidoreductase (EC 1.14.13.-), encoded by 1182664.3.2058_16.peg. MetaNetX MNXR60025.
- S-Adenosyl-L-methionine + 2-Octaprenyl-3-methyl-5-hydroxy-6-methoxy-1,4-benzoquinone ⇌ S-Adenosyl-L-homocysteine + Ubiquinone-8 in the cytosol. 3-demethylubiquinone-9 3-o-methyltransferase (EC 2.1.1.64), encoded by 1182664.3.3856_11.peg or 1182664.3.3856_11.peg. MetaNetX MNXR85363.
- S-Adenosyl-L-homocysteine + Menaquinol 7 + NADP+ → 2-Demethylmenaquinone 7 + S-Adenosyl-L-methionine + NADPH in the cytosol. S-adenosylmethione,2-demthylmenaquinone methyltransferase (menaquinone 7), no gene assigned. MetaNetX MNXR93929.
- 2-Demethylmenaquinone 7 + CO2 + NADH + Diphosphate → 1,4-Dihydroxy-2-naphthoate + all-trans-Heptaprenyl diphosphate + NAD+ in the cytosol. 1,4-dihydroxy-2-naphthoate polyprenyltransferase (EC 2.5.1.74), no gene assigned. MetaNetX MNXR79883.
- 1,4-Dihydroxy-2-naphthoate + all-trans-Octaprenyl diphosphate → 2-Demethylmenaquinone 8 + CO2 + H+ + Diphosphate in the cytosol. 1,4-dihydroxy-2-naphthoate octaprenyltransferase, encoded by 1182664.3.4932.peg.
- 2-Demethylmenaquinone 8 + S-Adenosyl-L-methionine ⇌ S-Adenosyl-L-homocysteine + H+ + Menaquinone 8 in the cytosol. S-adenosylmethione:2-demthylmenaquinone methyltransferase (menaquinone 8), encoded by 1182664.3.4783.peg. MetaNetX MNXR68360.
- 1,4-Dihydroxy-2-naphthoate + H+ + all-trans-Octaprenyl diphosphate → 2-Demethylmenaquinol 8 + CO2 + Diphosphate in the cytosol. 1,4-dihydroxy-2-naphthoate octaprenyltransferase (EC 2.5.1.74), no gene assigned. MetaNetX MNXR55224.
- 2-Demethylmenaquinol 8 + S-Adenosyl-L-methionine → S-Adenosyl-L-homocysteine + H+ + Menaquinol 8 in the cytosol. S-adenosylmethione:2-demthylmenaquinole methyltransferase (menaquinone 8) (EC 2.1.1.163), no gene assigned. MetaNetX MNXR710.
- 2-Octaprenyl-3-methyl-5-hydroxy-6-methoxy-1,4-benzoquinol + S-Adenosyl-L-methionine → S-Adenosyl-L-homocysteine + H+ + Ubiquinol-8 in the cytosol. 3-Dimethylubiquinonol 3-methyltransferase (EC 2.1.1.64), no gene assigned. MetaNetX MNXR1632.
- 2-Octaprenyl-6-hydroxyphenol + S-Adenosyl-L-methionine → 2-Octaprenyl-6-methoxyphenol + S-Adenosyl-L-homocysteine + H+ in the cytosol. 2-octaprenyl-6-hydroxyphenol methylase (EC 2.1.1.222, 2.1.1.64), encoded by 1182664.3.3856_11.peg or 1182664.3.3856_11.peg. MetaNetX MNXR3953.
- 2-Octaprenyl-6-methoxyphenol + O2 → 2-Octaprenyl-6-methoxy-1,4-benzoquinone + H2O in the cytosol. 2-octaprenyl-6-methoxyphenol hydroxylase (EC 1.14.13.-), encoded by 1182664.3.1279.peg. MetaNetX MNXR80794.
- 2-Octaprenyl-6-methoxyphenol + 2 ATP + 3 H2O + NAD+ → 2-Octaprenyl-6-methoxy-1,4-benzoquinol + 2 ADP + 3 H+ + NADH + 2 phosphate in the cytosol. 2-octaprenyl-6-methoxyphenol hydroxylase (anaerobic) (EC 1.14.13.-), no gene assigned.
- 2-Octaprenyl-6-methoxy-1,4-benzoquinol + S-Adenosyl-L-methionine → 2-Octaprenyl-3-methyl-6-methoxy- 1,4-benzoquinol + S-Adenosyl-L-homocysteine + H+ in the cytosol. 2-Octaprenyl-6-methoxy-benzoquinol methylase (EC 2.1.1.201), no gene assigned. MetaNetX MNXR69584.
- 2-Octaprenyl-3-methyl-6-methoxy- 1,4-benzoquinol + 2 ATP + 3 H2O + NAD+ → 2-Octaprenyl-3-methyl-5-hydroxy-6-methoxy-1,4-benzoquinol + 2 ADP + 3 H+ + NADH + 2 phosphate in the cytosol. 2-Octaprenyl-3-methyl-6-methoxy-1,4-benzoquinol hydroxylase (anaerobic) (EC 1.14.13.-), no gene assigned. MetaNetX MNXR69587.
- chorismate → 4-hydroxybenzoate + Pyruvate in the cytosol. Chorismate pyruvate lyase (EC 4.1.3.40), encoded by 1182664.3.39_1.peg. MetaNetX MNXR1161.
- 4-hydroxybenzoate + all-trans-Octaprenyl diphosphate → 3-Octaprenyl-4-hydroxybenzoate + Diphosphate in the cytosol. Hydroxybenzoate octaprenyltransferase (EC 2.5.1.39), encoded by 1182664.3.40_4.peg. MetaNetX MNXR55621.
- 3-Octaprenyl-4-hydroxybenzoate + H+ → 2-Octaprenylphenol + CO2 in the cytosol. Octaprenyl-hydroxybenzoate decarboxylase (EC 4.1.1.-), encoded by 1182664.3.4791_6.peg. MetaNetX MNXR3978.
- 2-Octaprenylphenol + H+ + NADPH + O2 → 2-Octaprenyl-6-hydroxyphenol + H2O + NADP+ in the cytosol. R04987 (EC 1.14.13.-), encoded by 1182664.3.1280.peg. MetaNetX MNXR15867.
- 2-Octaprenylphenol + 2 ATP + 3 H2O + NAD+ → 2-Octaprenyl-6-hydroxyphenol + 2 ADP + 3 H+ + NADH + 2 phosphate in the cytosol. 2-Octaprenylphenol hydroxylase (anaerobic), no gene assigned. MetaNetX MNXR3981.
- 2-Oxoglutarate + H+ + Isochorismate ⇌ 2-Succinyl-6-hydroxy-2,4-cyclohexadiene-1-carboxylate + CO2 + Pyruvate in the cytosol. 2 succinyl 6 hydroxy 2 4 cyclohexadiene 1 carboxylate synthase (EC 4.2.99.20, 2.2.1.9), no gene assigned. MetaNetX MNXR27537.
- 2-Succinyl-6-hydroxy-2,4-cyclohexadiene-1-carboxylate → H2O + o-Succinylbenzoate in the cytosol. O-succinylbenzoate-CoA synthase (EC 4.2.1.-), encoded by 1182664.3.3888.peg. MetaNetX MNXR4945.
- ATP + CoA + o-Succinylbenzoate → AMP + Diphosphate + O-Succinylbenzoyl-CoA in the cytosol. o-succinylbenzoate-CoA ligase (EC 6.2.1.26), encoded by 1182664.3.3887.peg. MetaNetX MNXR4944.
- H+ + O-Succinylbenzoyl-CoA → 1,4-Dihydroxy-2-naphthoyl-CoA + H2O in the cytosol. 1,4-dihydroxy-2-naphthoyl-CoA synthase, encoded by A1SM_RS05495.
- 1,4-Dihydroxy-2-naphthoyl-CoA + H2O → CoA + 1,4-Dihydroxy-2-naphthoate + H+ in the cytosol. 1,4-dihydroxy-2-naphthoyl-CoA hydrolase, encoded by 1182664.3.3127.peg.
- O-Succinylbenzoyl-CoA → CoA + 1,4-Dihydroxy-2-naphthoate in the cytosol. naphthoate synthase (EC 4.1.3.36), encoded by 1182664.3.3889.peg. MetaNetX MNXR3857.
- chorismate ⇌ Isochorismate in the cytosol. isochorismate synthase (EC 5.4.99.6), encoded by 1182664.3.3892.peg. MetaNetX MNXR3070.
- 2-Oxoglutarate + H+ + Isochorismate → 2-Succinyl-5-enolpyruvyl-6-hydroxy-3-cyclohexene-1-carboxylate + CO2 in the cytosol. 2-succinyl-5-enolpyruvyl-6-hydroxy-3-cyclohexene-1-carboxylic-acid synthase (EC 2.2.1.9), encoded by 1182664.3.3891.peg. MetaNetX MNXR57284.
- 2-Succinyl-5-enolpyruvyl-6-hydroxy-3-cyclohexene-1-carboxylate → 2-Succinyl-6-hydroxy-2,4-cyclohexadiene-1-carboxylate + Pyruvate in the cytosol. 2-succinyl-6-hydroxy-2,4-cyclohexadiene-1-carboxylate synthase (EC 4.2.99.20), encoded by 1182664.3.3890.peg. MetaNetX MNXR57288.

Genes: 1182664.3.2058_16.peg, 1182664.3.1279.peg, 1182664.3.4783.peg, 1182664.3.39_1.peg, 1182664.3.4932.peg, A1SM_RS05495, 1182664.3.3856_11.peg, 1182664.3.40_4.peg, 1182664.3.3892.peg, 1182664.3.3127.peg, 1182664.3.1280.peg, 1182664.3.3889.peg, 1182664.3.4791_6.peg, 1182664.3.3891.peg, 1182664.3.3890.peg, 1182664.3.3887.peg, 1182664.3.3888.peg